AGORA2 Bacillus cereus BAG4X12 1: Lysine metabolism
Organism: Bacillus cereus BAG4X12 1
17 reactions and 36 genes.

- L-3-Aminobutyryl-CoA + H+ → crotonoyl-CoA(4-) + Ammonium in the cytosol. 3-aminobutyryl-CoA ammonia-lyase (EC 4.3.1.14), encoded by WP_000658531.1. MetaNetX MNXR93777.
- N2-Acetyl-L-aminoadipyl-delta-phosphate + NADPH → N2-Acetyl-L-aminoadipate semialdehyde + NADP+ + phosphate in the cytosol. Lysine biosynthesis AAA pathway 2/AcetylCoA to Lysine, encoded by WP_000414846.1 or WP_000591702.1 or IE9_RS10625 or IE9_RS17645. MetaNetX MNXR22677.
- H2O + Lysopine + NADP+ ⇌ H+ + L-lysine + NADPH + Pyruvate in the cytosol. N2-(D-1-carboxylethyl)-L-lysine:NADP+ oxidoreductase (L-lysine-forming), encoded by WP_000956279.1 or IE9_RS00230 or WP_000027253.1 or IE9_RS14475 or WP_001041293.1 or WP_000360729.1 or IE9_RS19345 or IE9_RS13740.
- L-lysine ⇌ (3S)-3,6-Diaminohexanoate in the cytosol. Lysine 2,3-aminomutase (EC 5.4.3.2), encoded by IE9_RS10110 or WP_000902142.1. MetaNetX MNXR3345.
- H+ + L-lysine → 1,5-Diaminopentane + CO2 in the cytosol. lysine decarboxylase (EC 4.1.1.18), encoded by WP_000084898.1 or WP_001075296.1 or IE9_RS18445. MetaNetX MNXR3346.
- H2O + L-lysine + O2 → L-allysine + Hydrogen peroxide + Ammonium in the cytosol. L-lysine:oxygen 6-oxidoreductase (deaminating), encoded by IE9_RS13010.
- H2O + NAD+ + L-saccharopinate(1-) ⇌ L-allysine + L-glutamate + H+ + NADH in the cytosol. N6-(L-1,3-Dicarboxypropyl)-L-lysine:NAD+ oxidoreductase, encoded by WP_000862174.1. MetaNetX MNXR70279.
- L-glutamate + H2O + H+ + 2,3,4,5-Tetrahydrodipicolinate → LL-2,6-Diaminoheptanedioate + 2-Oxoglutarate in the cytosol. L,L-diaminopimelate aminotransferase (irreversible), encoded by 1053186.3.3672.peg.
- LL-2,6-Diaminoheptanedioate ⇌ meso-2,6-Diaminoheptanedioate in the cytosol. diaminopimelate epimerase (EC 5.1.1.7), encoded by WP_000361286.1 or IE9_RS23370 or WP_000077397.1. MetaNetX MNXR1432.
- meso-2,6-Diaminoheptanedioate + H+ → CO2 + L-lysine in the cytosol. diaminopimelate decarboxylase (EC 4.1.1.20), encoded by 1053186.3.2368_21.peg or 1053186.3.2787_21.peg or 1053186.3.5719_21.peg. MetaNetX MNXR1430.
- 2-Oxoglutarate + N6-Acetyl-LL-2,6-diaminoheptanedioate ⇌ N Acetyl L 2 amino 6 oxopimelate + L-glutamate in the cytosol. Acetyl-L,L-diaminopimelate aminotransferase (EC 2.6.1.-), encoded by 1053186.3.3671.peg. MetaNetX MNXR36038.
- L-Aspartate 4-semialdehyde + Pyruvate ⇌ 4-hydroxy-tetrahydrodipicolinate + H2O + H+ in the cytosol. 4-hydroxy-tetrahydrodipicolinate synthase, encoded by 1053186.3.3491.peg.
- 4-hydroxy-tetrahydrodipicolinate + H+ + NADH ⇌ H2O + NAD+ + 2,3,4,5-Tetrahydrodipicolinate in the cytosol. 4-hydroxy-tetrahydrodipicolinate reductase, encoded by 1053186.3.1311.peg.
- D-lysine ⇌ 2,5-Diaminohexanoate in the cytosol. D-2,6-Diaminohexanoic acid 5,6-aminomutase, encoded by WP_000712941.1 or WP_000673239.1.
- H2O + N6-Acetyl-LL-2,6-diaminoheptanedioate → LL-2,6-Diaminoheptanedioate + Acetate in the cytosol. N-acetyl-L,L-diaminopimelate deacetylase irreversible, encoded by 1053186.3.4610_17.peg.
- 2-Oxocarboxylate + D-lysine ⇌ 6-amino-2-oxohexanoic acid + D-Amino acid + H+ in the cytosol. D-Lysine:2-oxocarboxylate aminotransferase, encoded by WP_000648368.1 or WP_000312924.1.
- 2-oxoadipate(2-) + NAD+ + Ammonium ⇌ 2-aminomuconate(2-) + H2O + H+ + NADH in the cytosol. rxn01421, encoded by WP_000259555.1.

Genes: 1053186.3.3672.peg, WP_000658531.1, 1053186.3.1311.peg, 1053186.3.3491.peg, WP_000414846.1, WP_000591702.1, IE9_RS10625, IE9_RS17645, 1053186.3.3671.peg, WP_000956279.1, IE9_RS00230, WP_000027253.1, IE9_RS14475, WP_001041293.1, WP_000360729.1, IE9_RS19345, IE9_RS13740, WP_000712941.1, WP_000673239.1, 1053186.3.4610_17.peg, 1053186.3.2368_21.peg, 1053186.3.2787_21.peg, 1053186.3.5719_21.peg, WP_000361286.1, IE9_RS23370, WP_000077397.1, WP_000648368.1, WP_000312924.1, IE9_RS10110, WP_000902142.1, WP_000084898.1, WP_001075296.1, IE9_RS18445, IE9_RS13010, WP_000862174.1, WP_000259555.1